One subsystem of filtered-Reactions.tbl (DriesClose/Validation-PaRMMoSaHN), a genome-scale metabolic model of an organism or community that the file does not name: 4 reactions and 2 genes.

1. D-glucose-6-phosphate aldose-ketose-isomerase, EC 5.3.1.9
   D-glucose-6-phosphate ⇌ D-fructose-6-phosphate  (cytosol)
   Genes: EGBHEG_08375 or EGBHEG_23370

2. beta-D-Glucose 6-phosphate ketol-isomerase, EC 5.3.1.9
   beta-D-Glucose 6-phosphate ⇌ D-fructose-6-phosphate  (cytosol)
   Genes: EGBHEG_08375 or EGBHEG_23370

3. alpha-D-Glucose 6-phosphate ketol-isomerase, EC 5.3.1.9
   D-glucose-6-phosphate ⇌ beta-D-Glucose 6-phosphate  (cytosol)
   Genes: EGBHEG_08375 or EGBHEG_23370

4. alpha-D-Glucose 6-phosphate ketol-isomerase, EC 5.3.1.9
   6-O-phosphonato-alpha-D-glucopyranose ⇌ 6-O-phosphonato-beta-D-fructofuranose  (cytosol)
   Genes: EGBHEG_08375 or EGBHEG_23370

Subsystem: formaldehyde oxidation I